A KEGG organism pathway
Organism: Oryza sativa japonica (Japanese rice) (RAPDB) (Eukaryotes > Plants > Monocots > Grass family)
Genes are placed on KEGG's reference pathway by orthology. The organism may not use every step.

Reactions
* 1-Methylxanthine => 1-Methyluric acid. 1-Methylxanthine + H2O + Oxygen <=> 1-Methyluric acid + Hydrogen peroxide (R07942, EC 1.17.3.2). Catalysed by xanthine dehydrogenase/oxidase: (RAP-DB) Os03g0429800 (Os03g0429800).
* 1,3,7-Trimethyluric acid => 3,6,8-Trimethylallantoin. 1,3,7-Trimethyluric acid + Oxygen + 2 H2O <=> 3,6,8-Trimethylallantoin + CO2 + Hydrogen peroxide (R07981, EC 1.7.3.3). Catalysed by urate oxidase: (RAP-DB) Os01g0865100 (Os01g0865100).
* 1,7-Dimethylxanthine => 1,7-Dimethyluric acid. 1,7-Dimethylxanthine + Oxygen + H2O <=> 1,7-Dimethyluric acid + Hydrogen peroxide (R07977, EC 1.17.3.2). Catalysed by xanthine dehydrogenase/oxidase: (RAP-DB) Os03g0429800.
* Theobromine => 3,7-Dimethyluric acid. Theobromine + H2O + Oxygen <=> 3,7-Dimethyluric acid + Hydrogen peroxide (R07978, EC 1.17.3.2). Catalysed by xanthine dehydrogenase/oxidase: (RAP-DB) Os03g0429800.
* 7-Methylxanthine => 7-Methyluric acid. 7-Methylxanthine + Oxygen + H2O <=> 7-Methyluric acid + Hydrogen peroxide (R07979, EC 1.17.3.2). Catalysed by xanthine dehydrogenase/oxidase: (RAP-DB) Os03g0429800.

Name of this pathway: Caffeine metabolism - Oryza sativa japonica (Japanese rice) (RAPDB)
KEGG pathway dosa00232
Class: Metabolism > Biosynthesis of other secondary metabolites
